Amino sugar and nucleotide sugar metabolism in Homo sapiens
Subsystem of blankName (saracardoso/Metabolic_Models), a genome-scale metabolic model of Homo sapiens. It holds 32 reactions and 31 genes.

1. MAR03986
   2 chitin-component + H2O -> chitobiose  (extracellular)
   Genes: CHIT1 or CHIA
   Evidence: PMID 17267599
   MetaNetX MNXR105461 Closed in the default model.

2. MAR03988, EC 3.2.1.52
   chitobiose + H2O -> 2 N-acetylglucosamine  (lysosome)
   Genes: HEXB or HEXD or HEXA
   Evidence: PMID 10481922, 2423070, 6219664, 758959
   KEGG R00022; MetaNetX MNXR100746, MNXR95628 Closed in the default model.

3. MAR04124, EC 4.1.1.35
   H+ + UDP-glucuronate -> CO2 + UDP-xylose  (endoplasmic reticulum)
   Genes: UXS1
   Evidence: PMID 11877387
   KEGG R01384; MetaNetX MNXR105068

4. MAR04494, EC 2.7.1.1
   ATP + glucosamine -> ADP + glucosamine-6-phosphate + H+  (cytosol)
   Genes: GCK or HKDC1 or HK1 or HK2 or HK3
   Evidence: PMID 16906315, 7061426, 7150652, 8717435
   KEGG R01961; MetaNetX MNXR100613 Closed in the default model.

5. MAR04299, EC 3.5.99.6
   glucosamine-6-phosphate + H2O -> fructose-6-phosphate + H+ + NH3  (cytosol)
   Genes: GNPDA1 or GNPDA2
   Evidence: PMID 10481053, 12965206, 14484386, 7577655
   KEGG R00765; MetaNetX MNXR99905

6. MAR04300, EC 2.6.1.16
   fructose-6-phosphate + glutamine -> glucosamine-6-phosphate + glutamate  (cytosol)
   Genes: GFPT2 or GFPT1
   Evidence: PMID 10806197, 1247594
   KEGG R00768; MetaNetX MNXR100107, MNXR106675 Closed in the default model.

7. MAR04628, EC 2.3.1.4
   acetyl-CoA + glucosamine-6-phosphate -> CoA + H+ + N-acetylglucosamine-6-phosphate  (cytosol)
   Genes: GNPNAT1
   Evidence: PMID 10777580, 13428743, 2390284
   Rhea 10293, 10292; KEGG R02058; MetaNetX MNXR95248

8. MAR04629, EC 3.5.1.25
   H2O + N-acetylglucosamine-6-phosphate -> acetate + glucosamine-6-phosphate  (cytosol)
   Genes: AMDHD2 or CEMP1
   KEGG R02059; MetaNetX MNXR95528

9. MAR04631, EC 5.4.2.3
   N-acetylglucosamine-6-phosphate -> N-acetylglucosamine-1-phosphate  (cytosol)
   Genes: PGM3
   Evidence: PMID 11004509, 1149741
   KEGG R02086; MetaNetX MNXR95250

10. MAR04158, EC 2.7.7.23
   H+ + N-acetylglucosamine-1-phosphate + UTP -> PPi + UDP-N-acetylglucosamine  (cytosol)
   Genes: UAP1 or UAP1L1
   Evidence: PMID 6303311
   KEGG R00415; MetaNetX MNXR105033

11. MAR04159, EC 5.1.3.7
   UDP-N-acetyl-D-galactosamine <-> UDP-N-acetylglucosamine  (cytosol)
   Genes: GALE
   Evidence: PMID 11841944, 2820646, 656081
   KEGG R00418; MetaNetX MNXR105026, MNXR105027

12. MAR04526, EC 5.1.3.14
   H2O + UDP-N-acetylglucosamine -> H+ + N-acetyl-D-mannosamine + UDP  (cytosol)
   Genes: GNE
   Evidence: PMID 10431835, 15748884, 3740419, 4337336, 5063602, 5417402, 9305887, 9305888
   KEGG R00414; MetaNetX MNXR105025

13. MAR04527, EC 5.1.3.8
   N-acetyl-D-mannosamine <-> N-acetylglucosamine  (cytosol)
   Genes: RENBP
   Evidence: PMID 10502668, 11098137, 3977862, 3995085, 6303311, 9990133
   KEGG R01207; MetaNetX MNXR95247

14. MAR04524, EC 2.7.1.59
   ATP + N-acetylglucosamine -> ADP + H+ + N-acetylglucosamine-6-phosphate  (cytosol)
   Genes: NAGK
   Evidence: PMID 10824116, 9523722
   KEGG R01201; MetaNetX MNXR95249

15. MAR04528, EC 2.7.1.60
   ATP + N-acetyl-D-mannosamine -> ADP + H+ + N-acetylmannosamine-6-phosphate  (cytosol)
   Genes: GNE
   Evidence: PMID 10431835, 6303311
   KEGG R02705; MetaNetX MNXR95805

16. MAR04529, EC 2.5.1.56, 2.5.1.57
   H2O + N-acetylmannosamine-6-phosphate + PEP -> N-acetylneuraminate-9-phosphate + Pi  (cytosol)
   Genes: NANS
   Evidence: PMID 10749855, 11886839, 3977862, 6093772
   KEGG R04435; MetaNetX MNXR108888, MNXR95288

17. MAR04530, EC 3.1.3.29
   H2O + N-acetylneuraminate-9-phosphate -> N-acetylneuraminate + Pi  (cytosol)
   Genes: NANP
   Evidence: PMID 16237198, 6093772, 6651781
   KEGG R01805; MetaNetX MNXR107181, MNXR95290

18. MAR04531, EC 1.14.18.2
   H+ + N-acetylneuraminate + NADH + O2 -> H2O + NAD+ + neungc  (cytosol)
   Evidence: PMID 11522391, 12192086
   KEGG R01803; MetaNetX MNXR105335, MNXR107180

19. MAR04532, EC 2.7.7.43
   CMP-neuNGc + PPi <-> CTP + neungc  (cytosol)
   Genes: CMAS
   Evidence: PMID 1577759, 422125, 4288894, 4803836, 9689047
   KEGG R04215; MetaNetX MNXR105365, MNXR108739

20. MAR08377, EC 2.7.7.43
   CTP + N-acetylneuraminate -> CMP-N-acetylneuraminate + PPi  (cytosol)
   Genes: CMAS
   KEGG R01117; MetaNetX MNXR95295

21. MAR08373
   N-acetyl-D-mannosamine + pyruvate <-> N-acetylneuraminate  (cytosol)
   Genes: NPL
   Rhea 23299, 23296; KEGG R01811; MetaNetX MNXR95296

22. MAR04525, EC 5.1.3.14
   H2O + UDP-N-acetylglucosamine -> H+ + N-acetyl-D-mannosamine + UDP  (endoplasmic reticulum)
   Genes: GNE
   Evidence: PMID 10431835, 15748884, 3740419, 4337336, 5063602, 5417402, 9305887, 9305888
   KEGG R00414; MetaNetX MNXR105025

23. MAR04533, EC 1.14.18.2
   CMP-neuNGc + H2O + NAD+ -> CMP-N-acetylneuraminate + H+ + NADH + O2  (cytosol)
   Evidence: PMID 11211935, 2249689, 8112313
   KEGG R01115; MetaNetX MNXR105317, MNXR106831 Closed in the default model.

24. MAR04534, EC 1.14.18.2
   CMP-neuNGc + H2O + NADP+ -> CMP-N-acetylneuraminate + H+ + NADPH + O2  (cytosol)
   Evidence: PMID 10052592, 1964451, 2249689
   KEGG R01116; MetaNetX MNXR105318

25. MAR04536, EC 2.7.7.43
   CMP-N-acetylneuraminate + PPi <-> CTP + N-acetylneuraminate  (nucleus)
   Genes: CMAS
   Evidence: PMID 6084482, 9689047
   KEGG R01117; MetaNetX MNXR95295

26. MAR08366
   ATP + N-acetylgalactosamine -> ADP + H+ + N-acetylgalactosamine-1-phosphate  (cytosol)
   MetaNetX MNXR95241 Closed in the default model.

27. MAR08368
   H+ + N-acetylgalactosamine-1-phosphate + UTP -> PPi + UDP-N-acetyl-D-galactosamine  (cytosol)
   KEGG R10183; MetaNetX MNXR105031 Closed in the default model.

28. MAR08367
   ITP + N-acetylgalactosamine -> H+ + IDP + N-acetylgalactosamine-1-phosphate  (cytosol)
   MetaNetX MNXR95242 Closed in the default model.

29. MAR08371
   H2O + mannose-6-phosphate + PEP -> 3-deoxy-D-glycero-D-galacto-2-nonulosonic acid-9-phosphate + Pi  (cytosol)
   Genes: NANS
   MetaNetX MNXR95289

30. MAR08372
   3-deoxy-D-glycero-D-galacto-2-nonulosonic acid-9-phosphate + H2O -> 3-deoxy-D-glycero-D-galacto-2-nonulosonic acid + Pi  (cytosol)
   MetaNetX MNXR100931

31. MAR08375, EC 3.2.1.14
   chitin-component + H2O -> N-acetylglucosamine  (cytosol)
   Genes: MANSC1 or CHI3L1 or CHIT1 or CHIA
   KEGG R00022; MetaNetX MNXR96717 Closed in the default model.

32. MAR08376, EC 3.2.1.14
   chitin-component + H2O -> N-acetylglucosamine  (extracellular)
   Genes: CHIA
   KEGG R00022; MetaNetX MNXR96731 Closed in the default model.

Genes: CHIT1, CHIA, HEXB, HEXD, HEXA, UXS1, UAP1, UAP1L1, GALE, GNPDA1, GNPDA2, GFPT2, GFPT1, GCK, HKDC1, HK1, HK2, HK3, NAGK, GNE, RENBP, NANS, NANP, CMAS, GNPNAT1, AMDHD2, CEMP1, PGM3, NPL, MANSC1, CHI3L1